1898205.8 (emmamglass/ProbioticsAndWomensHealth): Phenylalanine, tyrosine and tryptophan biosynthesis
Organism: Oscillospiraceae bacterium
20 reactions and 25 genes.
The model file names no subsystems; reactions are grouped by the subsystem or pathway that their identifiers have in BiGG, VMH, KEGG or MetaCyc, so a group may be only a fragment of its pathway.
Gene identifiers with a prefix, such as capr:EQM14_14370, appear to be sequence matches in KEGG and can belong to other species.

- Shikimate + NADP <-> 3-Dehydroshikimate + NADPH + H+ in the cytosol. Shikimate 5-Dehydrogenase (EC 1.1.1.25, 1.1.1.282), encoded by capr:EQM14_14370 or fpla:A4U99_01790.
- 3-Dehydroshikimate -> Protocatechuate + H2O in the cytosol. 3-Dehydroshikimate hydro-lyase (EC 4.2.1.118), encoded by grc:GI584_08200.
- 5-Dehydroquinate <-> H2O + 3-Dehydroshikimate in the cytosol. 3-DEHYDROQUINATE-DEHYDRATASE-RXN (EC 4.2.1.10), encoded by capr:EQM14_09785.
- Pretyrosine + Oxaloacetate <-> Prephenate + L-Aspartate in the cytosol. L-arogenate:2-oxoglutarate aminotransferase (EC 2.6.1.57, 2.6.1.78), encoded by mdv:C5Q96_00430.
- H+ + Prephenate -> H2O + CO2 + Phenylpyruvate in the cytosol. Prephenate Dehydratase (EC 4.2.1.51, 4.2.1.91), encoded by capr:EQM14_14410 or lne:FZC33_18180 or ipo:Ilyop_1568.
- NAD + Prephenate -> NADH + CO2 + p-hydroxyphenylpyruvate in the cytosol. Prephenate Dehydrogenase (EC 1.3.1.12), encoded by capr:EQM14_14390.
- H+ + Pretyrosine -> H2O + CO2 + L-Phenylalanine in the cytosol. L-Arogenate hydro-lyase (decarboxylating) (EC 4.2.1.51, 4.2.1.91), encoded by capr:EQM14_14410 or lne:FZC33_18180 or ipo:Ilyop_1568.
- H2O + Phosphoenolpyruvate + D-Erythrose4-phosphate -> Phosphate + DAHP in the cytosol. Dahpsyn-Rxn.N (EC 2.5.1.54, 4.1.2.15), encoded by capr:EQM14_14385 or rbp:B6259_10110.
- DAHP -> Phosphate + 5-Dehydroquinate in the cytosol. 3-Dehydroquinate-Synthase-Rxn.D (EC 4.2.3.4), encoded by capr:EQM14_14395.
- ATP + Shikimate <-> ADP + H+ + 3-phosphoshikimate in the cytosol. ATP:shikimate 3-phosphotransferase (EC 2.7.1.71), encoded by ruj:E5Z56_06590.
- 3-phosphoshikimate + Phosphoenolpyruvate -> 5-O--1-Carboxyvinyl-3-phosphoshikimate + Phosphate in the cytosol. 3-Phosphoshikimate 1-Carboxyvinyltransferase (EC 2.5.1.19), encoded by capr:EQM14_14400.
- 5-O--1-Carboxyvinyl-3-phosphoshikimate -> Phosphate + Chorismate in the cytosol. Chorismate Synthase (EC 4.2.3.5), encoded by capr:EQM14_14405.
- L-Glutamine + Chorismate -> Anthranilate + Pyruvate + L-Glutamate + H+ in the cytosol. ANS (EC 4.1.3.27), encoded by blab:EYS05_02170 or rum:CK1_37650 or bba:Bd0234.
- Anthranilate + PRPP -> N-5-phosphoribosyl-anthranilate + PPi + H+ in the cytosol. ANPRT (EC 2.4.2.18), encoded by rto:RTO_07740 or cpor:BED41_09145.
- N-5-phosphoribosyl-anthranilate <-> 1-(2-carboxyphenylamino)-1-deoxyribulose 5-phosphate in the cytosol. Pra Isomerase (EC 5.3.1.24), encoded by blab:EYS05_02150.
- 1-(2-carboxyphenylamino)-1-deoxyribulose 5-phosphate + H+ -> Indoleglycerol phosphate + H2O + CO2 in the cytosol. 1-(2-Carboxyphenylamino)-1-deoxy-D-ribulose-5-phosphate (EC 4.1.1.48), encoded by rto:RTO_07730.
- Indoleglycerol phosphate <-> indol + Glyceraldehyde3-phosphate in the cytosol. (1S,2R)-1-C-(Indol-3-Yl)Glycerol 3-Phosphate D-Glyceraldehyde-3-Phosphate-Lyase (EC 4.1.2.8, 4.2.1.20), encoded by rum:CK1_37610 or blab:EYS05_02140 or ccb:Clocel_2504.
- L-Serine + indol -> L-Tryptophan + H2O in the cytosol. L-Serine hydro-lyase (adding indoleglycerol-phosphate) (EC 4.2.1.122, 4.2.1.20), encoded by rum:CK1_37610 or blab:EYS05_02140 or ccb:Clocel_2504.
- NH3 + Chorismate -> H2O + Pyruvate + H+ + Anthranilate in the cytosol. Chorismate Pyruvate-Lyase (Amino-Accepting; Anthranilate-Forming) (EC 4.1.3.27), encoded by blab:EYS05_02170 or rum:CK1_37650 or bba:Bd0234.
- Chorismate -> Prephenate in the cytosol. Chorismate Mutase (EC 5.4.99.5), encoded by capr:EQM14_14410.

Genes: rto:RTO_07730, blab:EYS05_02170, rum:CK1_37650, bba:Bd0234, rum:CK1_37610, blab:EYS05_02140, ccb:Clocel_2504, rto:RTO_07740, cpor:BED41_09145, capr:EQM14_14400, capr:EQM14_14405, capr:EQM14_14370, fpla:A4U99_01790, grc:GI584_08200, mdv:C5Q96_00430, capr:EQM14_09785, capr:EQM14_14410, lne:FZC33_18180, ipo:Ilyop_1568, blab:EYS05_02150, capr:EQM14_14395, capr:EQM14_14385, rbp:B6259_10110, ruj:E5Z56_06590, capr:EQM14_14390